One subsystem of SRR9219867.asm1 (Gibbons-Lab/2021_microbiome_course_data), a genome-scale metabolic model of an organism or community that the file does not name: 31 reactions and 35 genes.
The model file names no subsystems; reactions are grouped by the subsystem or pathway that their identifiers have in BiGG, VMH, KEGG or MetaCyc, so a group may be only a fragment of its pathway.

reaction | equation | compartment | EC | gene rule | PMID
Phosphoribosylaminoimidazole carboxylase (mutase rxn) | 5-amino-1-(5-phospho-D-ribosyl)imidazole-4-carboxylate ⇌ 5-phosphoribosyl-5-carboxyaminoimidazole | cytosol | 5.4.99.18 | k141_90_10 | -
Aminoimidazole riboside kinase | Aminoimidazole-riboside + ATP → ADP + 5-amino-1-(5-phospho-D-ribosyl)imidazole + 3 H+ | cytosol | - | k141_193_28 | -
Phosphoribosylaminoimidazole carboxylase | 5-amino-1-(5-phospho-D-ribosyl)imidazole + ATP + Bicarbonate → 5-phosphoribosyl-5-carboxyaminoimidazole + ADP + H+ + Phosphate | cytosol | 6.3.4.18 | k141_90_11 | -
Aspartate carbamoyltransferase | L-Aspartate + Carbamoyl phosphate → N-Carbamoyl-L-aspartate + H+ + Phosphate | cytosol | 2.1.3.2 | k141_204_6 or k141_282_78 or (k141_204_6 and k141_204_7) | -
Dihydroorotase | (S)-Dihydroorotate + H2O ⇌ N-Carbamoyl-L-aspartate + H+ | cytosol | 3.5.2.3 | k141_141_11 or k141_204_6 or k141_225_83 or k141_228_3 | -
CTP synthase (glutamine) | ATP + L-Glutamine + H2O + UTP → ADP + CTP + L-Glutamate + 2 H+ + Phosphate | cytosol | 6.3.4.2 | k141_273_96 | -
Dihydoorotic acid dehydrogenase (quinone8) | (S)-Dihydroorotate + Ubiquinone-8 → Orotate + Ubiquinol-8 | cytosol | - | k141_225_180 | -
Orotate phosphoribosyltransferase | Orotidine 5'-phosphate + Diphosphate ⇌ Orotate + 5-Phospho-alpha-D-ribose 1-diphosphate | cytosol | 2.4.2.10 | k141_277_24 | -
Glutamine phosphoribosyldiphosphate amidotransferase | L-Glutamine + H2O + 5-Phospho-alpha-D-ribose 1-diphosphate → L-Glutamate + Diphosphate + 5-Phospho-beta-D-ribosylamine | cytosol | 2.4.2.14 | k141_91_127 | -
Phosphoribosylglycinamide synthase | ATP + Glycine + 5-Phospho-beta-D-ribosylamine ⇌ ADP + N1-(5-Phospho-D-ribosyl)glycinamide + H+ + Phosphate | cytosol | 6.3.4.13 | k141_153_27 | -
Phosphoribosylglycinamide formyltransferase | 10-Formyltetrahydrofolate + N1-(5-Phospho-D-ribosyl)glycinamide ⇌ N2-Formyl-N1-(5-phospho-D-ribosyl)glycinamide + H+ + 5,6,7,8-Tetrahydrofolate | cytosol | 2.1.2.2 | k141_134_43 or k141_153_27 or k141_88_156 | -
Phosphoribosylformylglycinamidine synthase | ATP + N2-Formyl-N1-(5-phospho-D-ribosyl)glycinamide + L-Glutamine + H2O → ADP + 2-(Formamido)-N1-(5-phospho-D-ribosyl)acetamidine + L-Glutamate + 2 H+ + Phosphate | cytosol | 6.3.5.3 | k141_276_38 | -
Phosphoribosylaminoimidazole synthase | ATP + 2-(Formamido)-N1-(5-phospho-D-ribosyl)acetamidine → ADP + 5-amino-1-(5-phospho-D-ribosyl)imidazole + H+ + Phosphate | cytosol | 6.3.3.1 | k141_134_42 or k141_153_27 | -
Phosphoribosylaminoimidazolecarboxamide formyltransferase | 10-Formyltetrahydrofolate + 5-Amino-1-(5-Phospho-D-ribosyl)imidazole-4-carboxamide ⇌ 5-Formamido-1-(5-phospho-D-ribosyl)imidazole-4-carboxamide + 5,6,7,8-Tetrahydrofolate | cytosol | 2.1.2.3 | k141_153_28 | -
IMP cyclohydrolase | H2O + IMP ⇌ 5-Formamido-1-(5-phospho-D-ribosyl)imidazole-4-carboxamide | cytosol | 2.1.2.3, 3.5.4.10 | k141_153_28 | -
GAR transformylase-T | ATP + Formate + N1-(5-Phospho-D-ribosyl)glycinamide → ADP + N2-Formyl-N1-(5-phospho-D-ribosyl)glycinamide + H+ + Phosphate | cytosol | 2.1.2.- | k141_134_43 or k141_88_156 | -
Dihydroorotic acid (menaquinone-8) | (S)-Dihydroorotate + Menaquinone 8 → Menaquinol 8 + Orotate | cytosol | - | k141_225_180 | -
Dihydoorotic acid dehydrogenase  irreversible | (S)-Dihydroorotate + O2 → Hydrogen peroxide + Orotate | cytosol | 1.3.99.11 | k141_193_14 or k141_225_180 | -
Orotidine-5'-phosphate decarboxylase | H+ + Orotidine 5'-phosphate → CO2 + UMP | cytosol | 4.1.1.23 | k141_247_27 or k141_277_24 | -
Phosphoribosylaminoimidazolesuccinocarboxamide synthase | 5-amino-1-(5-phospho-D-ribosyl)imidazole-4-carboxylate + L-Aspartate + ATP → (S)-2-[5-Amino-1-(5-phospho-D-ribosyl)imidazole-4-carboxamido]succinate + ADP + H+ + Phosphate | cytosol | 6.3.2.6 | k141_134_18 | -
Adenylosuccinate lyase | (S)-2-[5-Amino-1-(5-phospho-D-ribosyl)imidazole-4-carboxamido]succinate ⇌ 5-Amino-1-(5-Phospho-D-ribosyl)imidazole-4-carboxamide + Fumarate | cytosol | 4.3.2.2 | k141_225_13 | -
Adenylsuccinate lyase | N6-(1,2-Dicarboxyethyl)-AMP ⇌ AMP + Fumarate | cytosol | 4.3.2.2 | k141_225_13 | -
Fumarate dependent DHORD | (S)-Dihydroorotate + Fumarate → Orotate + Succinate | cytosol | 1.3.98.1 | k141_225_180 | -
Pseudouridine kinase | ATP + Pseudouridine → ADP + H+ + Pseudouridine 5 phosphate | cytosol | - | k141_142_24 | -
YUMP synthetase | Alpha-D-Ribose 5-phosphate + Uracil ⇌ H2O + Pseudouridine 5 phosphate | cytosol | - | k141_142_25 or k141_282_53 or k141_63_55 or (k141_142_6 and k141_32_2 and k141_66_2) | -
Adenylosuccinate synthase | L-Aspartate + GTP + IMP → N6-(1,2-Dicarboxyethyl)-AMP + GDP + 2 H+ + Phosphate | cytosol | 6.3.4.4 | k141_44_27 | -
Guanylate kinase  GMPdATP | DATP + GMP ⇌ DADP + GDP | cytosol | 2.7.4.8 | k141_277_17 | -
GMP reductase | GMP + 2 H+ + NADPH → IMP + NADP+ + Ammonium | cytosol | 1.7.1.7 | k141_282_9 | -
IMP dehydrogenase | H2O + IMP + NAD+ → H+ + NADH + Xanthosine 5'-phosphate | cytosol | 1.1.1.205 | k141_134_52 | -
GMP synthase | ATP + Ammonium + Xanthosine 5'-phosphate → AMP + GMP + 2 H+ + Diphosphate | cytosol | 6.3.5.2 | k141_134_51 | -
GMP synthase | ATP + L-Glutamine + H2O + Xanthosine 5'-phosphate → AMP + L-Glutamate + GMP + 2 H+ + Diphosphate | cytosol | 6.3.5.2 | k141_134_51 | -

Subsystem: Purine and Pyrimidine Biosynthesis